# Cardiolipin Biosynthesis CL(i-13:0/i-15:0/i-22:0/i-16:0) (SMP0058161, PW059086)

Organism: Homo sapiens
Category: Metabolite Pathway / Disease

## Description
Cardiolipin (CL) is an important component of the inner mitochondrial membrane where it constitutes about 20% of the total lipid composition. It is essential for the optimal function of numerous enzymes that are involved in mitochondrial energy metabolism. (Wikipedia) Cardiolipin biosynthesis occurs mainly in the mitochondria, but there also exists an alternative synthesis route for CDP-diacylglycerol that takes place in the endoplasmic reticulum. This second route may supplement this pathway. All membrane-localized enzymes are coloured dark green in the image. First, dihydroxyacetone phosphate (or glycerone phosphate) from glycolysis is used by the cytosolic enzyme glycerol-3-phosphate dehydrogenase [NAD(+)] to synthesize sn-glycerol 3-phosphate. Second, the mitochondrial outer membrane enzyme glycerol-3-phosphate acyltransferase esterifies an acyl-group to the sn-1 position of sn-glycerol 3-phosphate to form 1-acyl-sn-glycerol 3-phosphate (lysophosphatidic acid or LPA). Third, the enzyme 1-acyl-sn-glycerol-3-phosphate acyltransferase converts LPA into phosphatidic acid (PA or 1,2-diacyl-sn-glycerol 3-phosphate) by esterifying an acyl-group to the sn-2 position of the glycerol backbone. PA is then transferred to the inner mitochondrial membrane to continue cardiolipin synthesis. Fourth, magnesium-dependent phosphatidate cytidylyltransferase catalyzes the conversion of PA into CDP-diacylglycerol. Fifth, CDP-diacylglycerol--glycerol-3-phosphate 3-phosphatidyltransferase synthesizes phosphatidylglycerophosphate (PGP). Sixth, phosphatidylglycerophosphatase and protein-tyrosine phosphatase dephosphorylates PGP to form phosphatidylglycerol (PG). Last, cardiolipin synthase catalyzes the synthesis of cardiolipin by transferring a phosphatidyl group from a second CDP-diacylglycerol to PG. It requires a divalent metal cation cofactor. Newly synthesized cardiolipins undergo remodeling, a process carried out by the enzyme tafazzin. A mutated tafazzin gene disrupts this post-synthetic remodeling and causes Barth syndrome (BTHS), an X-linked human disease (PMID: 16973164). BTHS patients seem to lack acyl specificity and consequently, many potential cardiolipin species can exist (PMID: 16226238).

## Proteins
Phosphatidate cytidylyltransferase 2 (CDS2, O95674); Cardiolipin synthase (CRLS1, Q9UJA2); CDP-diacylglycerol--glycerol-3-phosphate 3-phosphatidyltransferase, mitochondrial (PGS1, Q32NB8); Glycerol-3-phosphate acyltransferase 1, mitochondrial (GPAM, Q9HCL2); Glycerol-3-phosphate dehydrogenase [NAD(+)], cytoplasmic (GPD1, P21695); Phosphatidylglycerophosphatase and protein-tyrosine phosphatase 1 (PTPMT1, Q8WUK0); 1-acyl-sn-glycerol-3-phosphate acyltransferase epsilon (AGPAT5, Q9NUQ2)

## Metabolites
CDP-DG(i-13:0/i-15:0); CDP-DG(i-22:0/i-16:0); CL(i-13:0/i-15:0/i-22:0/i-16:0); Coenzyme A; Cytidine monophosphate; Cytidine triphosphate; Dihydroxyacetone phosphate; Glycerol 3-phosphate; Hydrogen Ion; Isopentadecanoyl-CoA; Isotridecanoyl-CoA; LPA(i-13:0/0:0); NAD; NADH; PA(i-13:0/i-15:0); PG(i-13:0/i-15:0); PGP(i-13:0/i-15:0); Phosphate; Pyrophosphate; Water

## Steps
1. NADH + Dihydroxyacetone phosphate + Hydrogen Ion => NAD + Glycerol 3-phosphate; catalyst: Glycerol-3-phosphate dehydrogenase [NAD(+)], cytoplasmic (GPD1)
2. Isotridecanoyl-CoA + Glycerol 3-phosphate => Coenzyme A + LPA(i-13:0/0:0); catalyst: Glycerol-3-phosphate acyltransferase 1, mitochondrial (GPAM)
3. LPA(i-13:0/0:0) + Isopentadecanoyl-CoA => Coenzyme A + PA(i-13:0/i-15:0); catalyst: 1-acyl-sn-glycerol-3-phosphate acyltransferase epsilon (AGPAT5)
4. PA(i-13:0/i-15:0) + Cytidine triphosphate => CDP-DG(i-13:0/i-15:0) + Pyrophosphate; catalyst: Phosphatidate cytidylyltransferase 2 (CDS2); EC 2.7.7.41
5. CDP-DG(i-13:0/i-15:0) + Glycerol 3-phosphate => Cytidine monophosphate + PGP(i-13:0/i-15:0); catalyst: CDP-diacylglycerol--glycerol-3-phosphate 3-phosphatidyltransferase, mitochondrial (PGS1); EC 2.7.8.5
6. Water + PGP(i-13:0/i-15:0) => PG(i-13:0/i-15:0) + Phosphate; catalyst: Phosphatidylglycerophosphatase and protein-tyrosine phosphatase 1 (PTPMT1)
7. PG(i-13:0/i-15:0) + CDP-DG(i-22:0/i-16:0) => CL(i-13:0/i-15:0/i-22:0/i-16:0) + Cytidine monophosphate; catalyst: Cardiolipin synthase (CRLS1)

## Linked pathways
Glycolysis via Dihydroxyacetone phosphate

## References
PMID 16678169, PMID 21173190, PMID 22409430, PMID 18238778, PMID 16460752, PMID 24549054, PMID 7772607, PMID 14702039, PMID 17974005